One subsystem of Path2Models BMID000000142772, a genome-scale metabolic model of Pseudomonas stutzeri RCH2: 27 reactions and 27 genes.
The model assigns no subsystems; reactions are grouped by the KEGG pathway of their KEGG reaction, so a group may be only a fragment of its pathway. Arrows are two-way because the pipeline did not curate directions.

1. 5-phosphoribosylamine:diphosphate phospho-alpha-D-ribosyltransferase (glutamate-amidating), EC 2.4.2.14
   H2O + L-glutamine zwitterion + 5-phosphoribosyl diphosphate <=> diphosphate(3-) + 5-phosphonato-D-ribosylaminium(1-) + L-glutamate  (intracellular)
   Genes: Psest_2579
   KEGG R01072

2. hydrogen-carbonate:L-glutamine amido-ligase (ADP-forming, carbamate-phosphorylating), EC 6.3.5.5
   H2O + 2 ATP + L-glutamine zwitterion + bicarbonate <=> 2 H(+) + carbamoyl phosphate(2-) + 2 ADP + L-glutamate + phosphate  (intracellular)
   Genes: Psest_0967 or Psest_0968
   KEGG R00575

3. carbamoyl-phosphate:L-aspartate carbamoyltransferase, EC 2.1.3.2
   H(+) + N-carbamoyl-L-aspartate(2-) + phosphate <=> carbamoyl phosphate(2-) + L-aspartate(1-)  (intracellular)
   Genes: Psest_0291
   KEGG R01397

4. IMP:L-aspartate ligase (GDP-forming), EC 6.3.4.4
   H(+) + IMP(2-) + L-aspartate(1-) + GTP <=> 2 H(+) + GDP(2-) + N(6)-(1,2-dicarboxylatoethyl)-AMP(4-) + phosphate  (intracellular)
   Genes: Psest_0688
   KEGG R01135

5. N6-(1,2-dicarboxyethyl)AMP AMP-lyase (fumarate-forming), EC 4.3.2.2
   AMP + fumarate(2-) <=> N(6)-(1,2-dicarboxylatoethyl)-AMP(4-)  (intracellular)
   Genes: Psest_2019
   KEGG R01083

6. L-aspartate:L-glutamine amido-ligase (AMP-forming), EC 6.3.5.4
   H2O + ATP + L-glutamine zwitterion + L-aspartate(1-) <=> H(+) + diphosphate(3-) + AMP + L-asparagine zwitterion + L-glutamate  (intracellular)
   Genes: Psest_2930 or Psest_4078 or Psest_3710 or Psest_3711
   KEGG R00578

7. L-Asparagine amidohydrolase, EC 3.5.1.1, 3.5.1.38, 3.5.5.4
   NH4(+) + L-aspartate(1-) <=> L-asparagine zwitterion + H2O  (intracellular)
   Genes: Psest_4078 or Psest_2930
   KEGG R00485

8. L-aspartate:ammonia ligase (AMP-forming), EC 6.3.1.1, 6.3.5.4
   H(+) + diphosphate(3-) + AMP + L-asparagine zwitterion <=> NH4(+) + ATP + L-aspartate(1-)  (intracellular)
   Genes: Psest_2930 or Psest_4078
   KEGG R00483

9. L-Aspartic acid:oxygen oxidoreductase (deaminating), EC 1.4.3.15, 1.4.3.16, 1.4.3.2
   H2O + dioxygen + L-aspartate(1-) <=> NH4(+) + hydrogen peroxide + oxaloacetate  (intracellular)
   Genes: Psest_3101
   KEGG R00357

10. L-Aspartate ammonia-lyase, EC 3.5.1.38, 4.3.1.1
   NH4(+) + fumarate(2-) <=> L-aspartate(1-)  (intracellular)
   Genes: Psest_4074
   KEGG R00490

11. L-Citrulline:L-aspartate ligase (AMP-forming), EC 6.3.4.5
   H(+) + diphosphate(3-) + AMP + (N(omega)-L-arginino)succinate(1-) <=> L-citrulline zwitterion + ATP + L-aspartate(1-)  (intracellular)
   Genes: Psest_3121
   KEGG R01954

12. L-alanine:oxaloacetate aminotransferase, EC 2.6.1.12
   pyruvate + L-aspartate(1-) <=> L-alanine zwitterion + oxaloacetate  (intracellular)
   Genes: Psest_1772
   KEGG R00400

13. L-Alanine:2-oxoglutarate aminotransferase, EC 2.6.1.2
   pyruvate + L-glutamate <=> 2-oxoglutarate + L-alanine zwitterion  (intracellular)
   Genes: Psest_1772
   KEGG R00258

14. L-Glutamate:NADP+ oxidoreductase (transaminating), EC 1.4.1.13
   H(+) + 2-oxoglutarate + L-glutamine zwitterion + NADPH <=> NADP(+) + 2 L-glutamate  (intracellular)
   Genes: Psest_3710 or Psest_3711 or Psest_1944 or Psest_3438 or Psest_2930
   KEGG R00114

15. L-glutamate:NAD+ oxidoreductase (transaminating), EC 1.4.1.14
   H(+) + NADH(2-) + 2-oxoglutarate + L-glutamine zwitterion <=> NAD(+) + 2 L-glutamate  (intracellular)
   Genes: Psest_3710 or Psest_3711 or Psest_1944 or Psest_3438 or Psest_2930
   KEGG R00093

16. L-glutamate:NAD+ oxidoreductase (deaminating), EC 1.4.1.2, 1.4.1.3, 1.4.1.4
   H2O + NAD(+) + L-glutamate <=> H(+) + NADH(2-) + NH4(+) + 2-oxoglutarate  (intracellular)
   Genes: Psest_1944 or Psest_3438 or Psest_3710 or Psest_3711
   KEGG R00243

17. L-Glutamate:NADP+ oxidoreductase (deaminating), EC 1.4.1.13, 1.4.1.2, 1.4.1.3, 1.4.1.4
   H2O + NADP(+) + L-glutamate <=> H(+) + NH4(+) + 2-oxoglutarate + NADPH  (intracellular)
   Genes: Psest_3438 or Psest_1944 or Psest_3710 or Psest_3711
   KEGG R00248

18. L-Aspartate:2-oxoglutarate aminotransferase, EC 2.6.1.1
   oxaloacetate + L-glutamate <=> 2-oxoglutarate + L-aspartate(1-)  (intracellular)
   Genes: Psest_1772
   KEGG R00355

19. L-Glutamate:ammonia ligase (ADP-forming), EC 6.3.1.2
   H(+) + L-glutamine zwitterion + ADP + phosphate <=> NH4(+) + ATP + L-glutamate  (intracellular)
   Genes: Psest_2367 or Psest_3928 or Psest_4286 or Psest_4288 or Psest_4081
   KEGG R00253

20. L-Glutamine amidohydrolase, EC 1.4.1.13, 1.4.7.1, 3.5.1.2, 3.5.1.38, 4.3.3.6, 6.3.5.4, 6.3.5.5
   H2O + L-glutamine zwitterion <=> NH4(+) + L-glutamate  (intracellular)
   Genes: Psest_4081 or Psest_2367 or Psest_3928 or Psest_4286 or Psest_4288
   KEGG R00256

21. (S)-1-pyrroline-5-carboxylate:NAD+ oxidoreductase, EC 1.5.1.-, 1.5.1.12
   2 H2O + (S)-1-pyrroline-5-carboxylate + NAD(+) <=> H(+) + NADH(2-) + L-glutamate  (intracellular)
   Genes: Psest_3079
   KEGG R00707

22. (S)-1-pyrroline-5-carboxylate:NADP+ oxidoreductase, EC 1.5.1.12
   2 H2O + (S)-1-pyrroline-5-carboxylate + NADP(+) <=> H(+) + NADPH + L-glutamate  (intracellular)
   Genes: Psest_3079
   KEGG R00708

23. L-glutamine:D-fructose-6-phosphate isomerase (deaminating), EC 2.6.1.16
   L-glutamine zwitterion + beta-D-fructofuranose 6-phosphate(2-) <=> 2-ammonio-2-deoxy-D-glucopyranose 6-phosphate(1-) + L-glutamate  (intracellular)
   Genes: Psest_4349 or Psest_2405 or Psest_3021
   KEGG R00768

24. L-Alanine:NAD+ oxidoreductase (deaminating), EC 1.4.1.1
   H2O + L-alanine zwitterion + NAD(+) <=> H(+) + NADH(2-) + NH4(+) + pyruvate  (intracellular)
   Genes: Psest_1772
   KEGG R00396

25. Carbon-dioxide:ammonia ligase (ADP-forming,carbamate-phosphorylating), EC 6.3.4.16
   3 H(+) + carbamoyl phosphate(2-) + 2 ADP + phosphate <=> CO(2) + NH4(+) + H2O + 2 ATP  (intracellular)
   Genes: Psest_0270
   KEGG R00149

26. L-Alanine:glyoxylate aminotransferase, EC 2.6.1.44
   pyruvate + glycine <=> L-alanine zwitterion + glyoxylate  (intracellular)
   Genes: Psest_1772
   KEGG R00369

27. 2-(Nomega-L-arginino)succinate arginine-lyase (fumarate-forming), EC 4.3.2.1
   L-argininium(1+) + fumarate(2-) <=> (N(omega)-L-arginino)succinate(1-)  (intracellular)
   Genes: Psest_3751
   KEGG R01086

Subsystem: Alanine, aspartate and glutamate metabolism